Primary amine metabolism in Salmonella enterica subsp enterica serovar Agona str SL483
Subsystem of AGORA2 Salmonella enterica subsp enterica serovar Agona str SL483, a genome-scale metabolic model of Salmonella enterica subsp enterica serovar Agona str SL483, version 2.01. It holds 3 reactions and 3 genes.

1. Octopamine hydro-lyase (deaminating)
   p-Hydroxyphenylethanolamine <-> (4-hydroxyphenyl)acetaldehyde + Ammonium  (cytosol)
   Genes: SEAG_RS11710 or WP_001530644.1

2. NADH:trimethylamine-N-oxide oxidoreductase, irreversible
   Flavin adenine dinucleotide oxidized + Water + trimethylamine -> Flavin adenine dinucleotide reduced + proton + Trimethylamine N-oxide  (cytosol)
   Genes: SEAG_RS19355

3. NADH:trimethylamine-N-oxide oxidorductase, irreversible
   2 proton + Nicotinamide adenine dinucleotide - reduced + Trimethylamine N-oxide -> Water + Nicotinamide adenine dinucleotide + trimethylamine  (cytosol)
   Genes: SEAG_RS19355